JB_bin_30_pep (JianfengLiu1/Biohydrogen_GEMs_iMeta): Transport, Outer Membrane Porin
Organism: an organism or community that the file does not name
19 reactions.
The model file names no subsystems; reactions are grouped by the subsystem or pathway that their identifiers have in BiGG, VMH, KEGG or MetaCyc, so a group may be only a fragment of its pathway.

1. LalaDgluMdap (tripeptide) transport via diffusion (extracellular to periplasm)
   L-alanine-D-glutamate-meso-2,6-diaminoheptanedioate [extracellular space] ⇌ L-alanine-D-glutamate-meso-2,6-diaminoheptanedioate [periplasm]

2. D-alanyl-D-alanine (DalaDala) transport via diffusion (extracellular to periplasm)
   D-Alanyl-D-alanine [extracellular space] ⇌ D-Alanyl-D-alanine [periplasm]

3. GlcNAc-anhMurNAc transport via diffusion (extracellular to periplasm)
   N-Acetyl-D-glucosamine(anhydrous)N-Acetylmuramic acid [extracellular space] ⇌ N-Acetyl-D-glucosamine(anhydrous)N-Acetylmuramic acid [periplasm]

4. Cadmium (Cd+2) transport via diffusion (extracellular to periplasm)
   Cadmium [extracellular space] ⇌ Cadmium [periplasm]

5. D-Alanine transport via diffusion (extracellular to periplasm)
   D-Alanine [extracellular space] ⇌ D-Alanine [periplasm]

6. Decanoate transport via diffusion (extracellular to periplasm)
   Decanoate (n-C10:0) [extracellular space] ⇌ Decanoate (n-C10:0) [periplasm]

7. Glycero-3-phosphoethanolamine transport via diffusion (extracellular to periplasm)
   Sn-Glycero-3-phosphoethanolamine [extracellular space] ⇌ Sn-Glycero-3-phosphoethanolamine [periplasm]

8. Hydrogen peroxide transport via diffusion (external)
   Hydrogen peroxide [extracellular space] ⇌ Hydrogen peroxide [periplasm]
   Genes: none (spontaneous)

9. H2O transport via diffusion (extracellular to periplasm)
   H2O [extracellular space] ⇌ H2O [periplasm]
   Genes: none (spontaneous)

10. Hexanoate transport via diffusion (extracellular to periplasm)
   Hexanoate (n-C6:0) [extracellular space] ⇌ Hexanoate (n-C6:0) [periplasm]

11. L-alanyl-L-glutamate transport via diffusion (extracellular to periplasm)
   L-alanine-L-glutamate [extracellular space] ⇌ L-alanine-L-glutamate [periplasm]

12. Methanol transport via diffusion (extracellular to periplasm)
   Methanol [extracellular space] ⇌ Methanol [periplasm]
   Genes: none (spontaneous)

13. Ammonia transport via diffusion (extracellular to periplasm)
   Ammonium [extracellular space] ⇌ Ammonium [periplasm]
   Genes: none (spontaneous)

14. Nickel transport via diffusion (extracellular to periplasm)
   Nickel [extracellular space] ⇌ Nickel [periplasm]

15. Oxygen transport via diffusion (extracellular to periplasm)
   O2 [extracellular space] ⇌ O2 [periplasm]
   Genes: none (spontaneous)

16. Octanoate transport via diffusion (extracellular to periplasm)
   Octanoate (n-C8:0) [extracellular space] ⇌ Octanoate (n-C8:0) [periplasm]

17. L-Prolinylglycine transport via diffusion (extracellular to periplasm)
   L-Prolinylglycine [extracellular space] ⇌ L-Prolinylglycine [periplasm]

18. Sulfite transport via diffusion (extracellular to periplasm)
   Sulfite [extracellular space] ⇌ Sulfite [periplasm]

19. D-xylose transport via diffusion (extracellular to periplasm)
   D-Xylose [extracellular space] ⇌ D-Xylose [periplasm]